One subsystem of Path2Models BMID000000141632, a genome-scale metabolic model of Vibrio fischeri (strain ATCC 700601 / ES114): 2 reactions and 3 genes.
The model assigns no subsystems; reactions are grouped by the KEGG pathway of their KEGG reaction, so a group may be only a fragment of its pathway. Arrows are two-way because the pipeline did not curate directions.

reaction | equation | compartment | EC | gene rule | PMID
FMNH2:NAD+ oxidoreductase | 2 H(+) + NADH(2-) + flavin mononucleotide ⇌ FMNH2 + NAD(+) | intracellular | 1.5.1.-, 1.5.1.29, 1.5.1.39, 1.5.1.41, 1.5.1.42 | fre | -
FMNH2:NADP+ oxidoreductase | 2 H(+) + flavin mononucleotide + NADPH ⇌ FMNH2 + NADP(+) | intracellular | 1.5.1.-, 1.5.1.29, 1.5.1.38, 1.5.1.39 | fre or MetaCyc_GIWP_3675_MONOMER or MetaCyc_GIWP_62_MONOMER | -

Subsystem: Butirosin and neomycin biosynthesis